# Cardiolipin Biosynthesis CL(8:0/i-12:0/17:0/a-25:0) (SMP0374412)

Organism: Homo sapiens
Category: Metabolite Pathway / Metabolic

## Summary
Cardiolipin (CL) is an important component of the inner mitochondrial membrane where it constitutes about 20% of the total lipid composition. It is essential for the optimal function of numerous enzymes that are involved in mitochondrial energy metabolism (Wikipedia). Cardiolipin biosynthesis occurs mainly in the mitochondria, but there also exists an alternative synthesis route for CDP-diacylglycerol that takes place in the endoplasmic reticulum. This second route may supplement this pathway. All membrane-localized enzymes are coloured dark green in the image. First, dihydroxyacetone phosphate (or glycerone phosphate) from glycolysis is used by the cytosolic enzyme glycerol-3-phosphate dehydrogenase [NAD(+)] to synthesize sn-glycerol 3-phosphate. Second, the mitochondrial outer membrane enzyme glycerol-3-phosphate acyltransferase esterifies an acyl-group to the sn-1 position of sn-glycerol 3-phosphate to form 1-acyl-sn-glycerol 3-phosphate (lysophosphatidic acid or LPA). Third, the enzyme 1-acyl-sn-glycerol-3-phosphate acyltransferase converts LPA into phosphatidic acid (PA or 1,2-diacyl-sn-glycerol 3-phosphate) by esterifying an acyl-group to the sn-2 position of the glycerol backbone. PA is then transferred to the inner mitochondrial membrane to continue cardiolipin synthesis. Fourth, magnesium-dependent phosphatidate cytidylyltransferase catalyzes the conversion of PA into CDP-diacylglycerol. Fifth, CDP-diacylglycerol--glycerol-3-phosphate 3-phosphatidyltransferase synthesizes phosphatidylglycerophosphate (PGP). Sixth, phosphatidylglycerophosphatase and protein-tyrosine phosphatase dephosphorylates PGP to form phosphatidylglycerol (PG). Last, cardiolipin synthase catalyzes the synthesis of cardiolipin by transferring a phosphatidyl group from a second CDP-diacylglycerol to PG. It requires a divalent metal cation cofactor.

## Reactions among these elements
1. Dihydroxyacetone phosphate + NADH => Glycerol 3-phosphate + NAD; catalysed by Glycerol-3-phosphate dehydrogenase [NAD(+)], cytoplasmic (GPD1)
2. Octanoyl-CoA + Glycerol 3-phosphate => Coenzyme A + LysoPA(8:0/0:0); catalysed by Glycerol-3-phosphate acyltransferase (GPAM)
3. LysoPA(8:0/0:0) + Isododecanoyl-CoA => Coenzyme A + PA(8:0/i-12:0); catalysed by 1-Acyl-sn-glycerol-3-phosphate acyltransferase epsilon

## Proteins
Glycerol-3-phosphate dehydrogenase [NAD(+)], cytoplasmic (GPD1, P21695); 1-Acyl-sn-glycerol-3-phosphate acyltransferase epsilon (AGPAT5, Q9NUQ2); Phosphatidate cytidylyltransferase 2 (CDS2, O95674); CDP-diacylglycerol--glycerol-3-phosphate 3-phosphatidyltransferase, mitochondrial (PGS1, Q32NB8); Phosphatidylglycerophosphatase and protein-tyrosine phosphatase 1 (PTPMT1, Q8WUK0); Cardiolipin synthase (CRLS1, Q9UJA2); Glycerol-3-phosphate acyltransferase

## Genes in the diagram
GPAM

## Metabolites
Coenzyme A; Cytidine monophosphate; Cytidine triphosphate; Dihydroxyacetone phosphate; Glycerol 3-phosphate; Hydrogen Ion; Isododecanoyl-CoA; LysoPA(8:0/0:0); NAD; NADH; Octanoyl-CoA; PA(8:0/i-12:0); PG(16:0/16:0); Phosphate; Pyrophosphate; Water

## References
PMID 16678169, PMID 21173190, PMID 22409430, PMID 16460752, PMID 24549054, PMID 7772607, PMID 14702039, PMID 17974005